Cardiolipin Biosynthesis CL(16:0/i-16:0/i-17:0/i-22:0) (SMP0283004)

Organism: Mus musculus
Category: Metabolite Pathway / Metabolic

Description
Cardiolipin (CL) is an important component of the inner mitochondrial membrane where it constitutes about 20% of the total lipid composition. It is essential for the optimal function of numerous enzymes that are involved in mitochondrial energy metabolism (Wikipedia). Cardiolipin biosynthesis occurs mainly in the mitochondria, but there also exists an alternative synthesis route for CDP-diacylglycerol that takes place in the endoplasmic reticulum. This second route may supplement this pathway. All membrane-localized enzymes are coloured dark green in the image. First, dihydroxyacetone phosphate (or glycerone phosphate) from glycolysis is used by the cytosolic enzyme glycerol-3-phosphate dehydrogenase [NAD(+)] to synthesize sn-glycerol 3-phosphate. Second, the mitochondrial outer membrane enzyme glycerol-3-phosphate acyltransferase esterifies an acyl-group to the sn-1 position of sn-glycerol 3-phosphate to form 1-acyl-sn-glycerol 3-phosphate (lysophosphatidic acid or LPA). Third, the enzyme 1-acyl-sn-glycerol-3-phosphate acyltransferase converts LPA into phosphatidic acid (PA or 1,2-diacyl-sn-glycerol 3-phosphate) by esterifying an acyl-group to the sn-2 position of the glycerol backbone. PA is then transferred to the inner mitochondrial membrane to continue cardiolipin synthesis. Fourth, magnesium-dependent phosphatidate cytidylyltransferase catalyzes the conversion of PA into CDP-diacylglycerol. Fifth, CDP-diacylglycerol--glycerol-3-phosphate 3-phosphatidyltransferase synthesizes phosphatidylglycerophosphate (PGP). Sixth, phosphatidylglycerophosphatase and protein-tyrosine phosphatase dephosphorylates PGP to form phosphatidylglycerol (PG). Last, cardiolipin synthase catalyzes the synthesis of cardiolipin by transferring a phosphatidyl group from a second CDP-diacylglycerol to PG. It requires a divalent metal cation cofactor.

Proteins
Glycerol-3-phosphate dehydrogenase [NAD(+)], cytoplasmic (Gpd1, P13707); Glycerol-3-phosphate dehydrogenase [NAD(+)], cytoplasmic (Gpd1, Q5DTS5); 1-Acyl-sn-glycerol-3-phosphate acyltransferase epsilon (Agpat5, Q9D1E8); 1-acyl-sn-glycerol-3-phosphate acyltransferase epsilon (Agpat5, Q8CGN6); Phosphatidate cytidylyltransferase 2 (Cds2, Q99L43); Phosphatidate cytidylyltransferase 2 (Cds2, Q6NSU1); CDP-diacylglycerol--glycerol-3-phosphate 3-phosphatidyltransferase, mitochondrial (Pgs1, Q8BHF7); CDP-diacylglycerol--glycerol-3-phosphate 3-phosphatidyltransferase, mitochondrial (Pgs1, Q8R4R7); Phosphatidylglycerophosphatase and protein-tyrosine phosphatase 1 (Ptpmt1, Q66GT5); Phosphatidylglycerophosphatase and protein-tyrosine phosphatase 1 (Ptpmt1, Q9D622); Glycerol-3-phosphate acyltransferase; Cardiolipin synthase

Genes in the diagram
Gpam, Crls1

Metabolites
CDP-DG(i-17:0/i-22:0); Coenzyme A; Cytidine monophosphate; Cytidine triphosphate; Dihydroxyacetone phosphate; Glycerol 3-phosphate; Hydrogen Ion; Isohexadecanoyl-CoA; LysoPA(16:0/0:0); NAD; NADH; PG(16:0/16:0); Phosphate; Pyrophosphate; Water

Reactions among these elements
1. Dihydroxyacetone phosphate + NADH => Glycerol 3-phosphate + NAD; catalyst: Glycerol-3-phosphate dehydrogenase [NAD(+)], cytoplasmic (Gpd1)

References
PMID 3027100, PMID 3755721, PMID 3015943, PMID 1721057, PMID 16682971, PMID 16141072